EMBL GEMs Prevotella dentalis DSM 3688: Pyruvate metabolism
Organism: Prevotella dentalis DSM 3688
6 reactions and 6 genes.
The model file names no subsystems; reactions are grouped by the subsystem or pathway that their identifiers have in BiGG, VMH, KEGG or MetaCyc, so a group may be only a fragment of its pathway.

1. Acetate kinase (ACKr), EC 2.7.2.15
   Acetate + ATP <=> Acetyl phosphate + ADP  (cytosol)
   Genes: WP_005843734.1 or WP_005845778.1

2. Phosphotransacetylase (PTAr), EC 2.3.1.8
   Acetyl-CoA + Phosphate <=> Acetyl phosphate + Coenzyme A  (cytosol)
   Genes: WP_005845777.1

3. D-Lactaldehyde NAD+ oxidoreductase (glutathione-formylating) (LALDO)
   Reduced glutathione + D-Lactaldehyde + Nicotinamide adenine dinucleotide <=> H+ + (R)-S-Lactoylglutathione + Nicotinamide adenine dinucleotide - reduced  (cytosol)

4. Oxaloacetate decarboxylase (OAADC), EC 4.1.1.3
   H+ + Oxaloacetate => CO2 + Pyruvate  (cytosol)
   Genes: WP_015310350.1

5. Pyruvate formate lyase (PFL), EC 2.3.1.54
   Coenzyme A + Pyruvate => Acetyl-CoA + Formate  (cytosol)
   Genes: WP_005847057.1 or (WP_005847057.1 and WP_015310450.1)

6. Acetaldehyde dehydrogenase (ADHEr)
   Acetyl-CoA + 2 H+ + 2 Nicotinamide adenine dinucleotide - reduced => Coenzyme A + Ethanol + 2 Nicotinamide adenine dinucleotide  (cytosol)

Genes: WP_005843734.1, WP_005845778.1, WP_015310350.1, WP_005847057.1, WP_015310450.1, WP_005845777.1